UTP and CTP de novo biosynthesis in Pseudomonas putida KT2440
Subsystem of RA10 (SystemsBioinformatics/pub-data), a genome-scale metabolic model of Pseudomonas putida KT2440. It holds 3 reactions and 3 genes.

1. UMP kinase (RXN-12002), EC 2.7.4.22, 2.7.4.14
   ATP + UMP → ADP + UDP  (system)
   Genes: PP_1593

2. UDP kinase (UDPKIN-RXN), EC 2.7.4.6
   ATP + UDP → ADP + UTP  (system)
   Genes: PP_0849

3. CTP synthase;CTP synthetase (CTPSYN-RXN), EC 6.3.4.2
   ATP + L-glutamine + UTP + H2O → ADP + CTP + L-glutamate + 2 H+ + phosphate  (system)
   Genes: PP_1610